Microbial metabolism in diverse environments - Paralcaligenes sp. KSB-10 (part 3 of 3)
KEGG pathway park01120
Organism: Paralcaligenes sp. KSB-10 (Prokaryotes > Bacteria > Betaproteobacteria > Paralcaligenes)
The steps and any description are KEGG's general ones. This genome's genes are matched to them by orthology.

[Further reactions]
Anthranilate <=> Anthraniloyl-CoA. ATP + Anthranilate + CoA <=> AMP + Diphosphate + Anthraniloyl-CoA (R00982, EC 6.2.1.32). Catalysed by 2-aminobenzoate-CoA ligase: LSG25_12025.
Anthraniloyl-CoA <=> 2-Amino-5-oxocyclohex-1-enecarbonyl-CoA. Anthraniloyl-CoA + Oxygen + 2 NADH + 2 H+ <=> 2-Amino-5-oxocyclohex-1-enecarbonyl-CoA + H2O + 2 NAD+ (R03998, EC 1.14.13.40). Catalysed by anthraniloyl-CoA monooxygenase: LSG25_12045.
Anthraniloyl-CoA <=> 2-Amino-5-oxocyclohex-1-enecarbonyl-CoA. Anthraniloyl-CoA + Oxygen + 2 NADPH + 2 H+ <=> 2-Amino-5-oxocyclohex-1-enecarbonyl-CoA + H2O + 2 NADP+ (R03999, EC 1.14.13.40). Catalysed by anthraniloyl-CoA monooxygenase: LSG25_12045.
Thiosulfate <=> Sulfite. Thiosulfate + Cyanide ion <=> Sulfite + Thiocyanate (R01931, EC 2.8.1.1). Catalysed by thiosulfate/3-mercaptopyruvate sulfurtransferase: LSG25_08605, LSG25_10265.
Parapyruvate <=> Pyruvate. Parapyruvate <=> 2 Pyruvate (R00008, EC 4.1.3.17). Catalysed by 4-hydroxy-4-methyl-2-oxoglutarate aldolase: LSG25_19715.
D-Glucose 1-phosphate <=> UDP-glucose. UTP + D-Glucose 1-phosphate <=> Diphosphate + UDP-glucose (R00289, EC 2.7.7.9). Catalysed by UTP--glucose-1-phosphate uridylyltransferase: galU (LSG25_14180).
4-Carboxy-4-hydroxy-2-oxoadipate <=> Pyruvate + Oxaloacetate. 4-Carboxy-4-hydroxy-2-oxoadipate <=> Oxaloacetate + Pyruvate (R00350, EC 4.1.3.17). Catalysed by 4-hydroxy-4-methyl-2-oxoglutarate aldolase: LSG25_19715.
O-Phospho-L-serine <=> L-Serine. O-Phospho-L-serine + H2O <=> L-Serine + Orthophosphate (R00582, EC 3.1.3.3). Catalysed by phosphoserine phosphatase: serB (LSG25_09715).
Ethanol <=> Acetaldehyde. Ethanol + NAD+ <=> Acetaldehyde + NADH + H+ (R00754, EC 1.1.1.1). Catalysed by S-(hydroxymethyl)glutathione dehydrogenase / alcohol dehydrogenase: LSG25_14605.
D-Fructose 1-phosphate <=> Glycerone phosphate. D-Fructose 1-phosphate <=> Glycerone phosphate + D-Glyceraldehyde (R02568, EC 4.1.2.13). Catalysed by fructose-bisphosphate aldolase, class II: fba.
alpha-D-Glucose <=> beta-D-Glucose (R01602, EC 5.1.3.3). Catalysed by aldose 1-epimerase: LSG25_00425.
D-Glucono-1,5-lactone <=> D-Gluconic acid. D-Glucono-1,5-lactone + H2O <=> D-Gluconic acid (R01519, EC 3.1.1.17). Catalysed by gluconolactonase: LSG25_07435, LSG25_13075, LSG25_14200, LSG25_18845.
D-Glucose 1-phosphate <=> alpha-D-Glucose 6-phosphate (R00959, EC 5.4.2.2). Catalysed by phosphoglucomutase: pgm (LSG25_02755); phosphomannomutase / phosphoglucomutase: LSG25_19330.
Benzoyl phosphate <=> Benzoate. Benzoyl phosphate + H2O <=> Benzoate + Orthophosphate (R01421, EC 3.6.1.7). Catalysed by acylphosphatase: LSG25_02775.
Cholesterol <=> Cholest-4-en-3-one. Cholesterol + Oxygen <=> Cholest-4-en-3-one + Hydrogen peroxide (R01459, EC 1.1.3.6). Catalysed by cholesterol oxidase: LSG25_12950.
Pyridoxine <=> Pyridoxal. Pyridoxine + NADP+ <=> Pyridoxal + NADPH + H+ (R01708, EC 1.1.1.65). Catalysed by pyridoxine 4-dehydrogenase: LSG25_11610, LSG25_13695.
Pyridoxamine <=> Pyridoxal. Pyridoxamine + H2O + Oxygen <=> Pyridoxal + Ammonia + Hydrogen peroxide (R01710, EC 1.4.3.5). Catalysed by pyridoxamine 5'-phosphate oxidase: pdxH (LSG25_10535).
Pyridoxine <=> Pyridoxal. Pyridoxine + Oxygen <=> Pyridoxal + Hydrogen peroxide (R01711, EC 1.4.3.5). Catalysed by pyridoxamine 5'-phosphate oxidase: pdxH.
L-Homoserine <=> O-Phospho-L-homoserine. ATP + L-Homoserine <=> ADP + O-Phospho-L-homoserine (R01771, EC 2.7.1.39). Catalysed by homoserine kinase type II: LSG25_03590.
O-Phospho-L-homoserine <=> L-Threonine. O-Phospho-L-homoserine + H2O <=> L-Threonine + Orthophosphate (R01466, EC 4.2.3.1). Catalysed by threonine synthase: thrC (LSG25_08515).
L-Homoserine <=> L-Aspartate 4-semialdehyde. L-Homoserine + NAD+ <=> L-Aspartate 4-semialdehyde + NADH + H+ (R01773, EC 1.1.1.3). Catalysed by homoserine dehydrogenase: LSG25_08520.
L-Homoserine <=> L-Aspartate 4-semialdehyde. L-Homoserine + NADP+ <=> L-Aspartate 4-semialdehyde + NADPH + H+ (R01775, EC 1.1.1.3). Catalysed by homoserine dehydrogenase: LSG25_08520.
L-Homoserine <=> O-Succinyl-L-homoserine. Succinyl-CoA + L-Homoserine <=> CoA + O-Succinyl-L-homoserine (R01777, EC 2.3.1.46). Catalysed by homoserine O-acetyltransferase/O-succinyltransferase: LSG25_18265.
2-Dehydro-3-deoxy-L-rhamnonate <=> 2,4-Diketo-3-deoxy-L-fuconate. 2-Dehydro-3-deoxy-L-rhamnonate + NAD+ <=> 2,4-Diketo-3-deoxy-L-fuconate + NADH + H+ (R11339, EC 1.1.1.401). Catalysed by 2-dehydro-3-deoxy-L-rhamnonate dehydrogenase (NAD+): LSG25_14995.
D-Mannonate <=> D-Fructuronate. D-Mannonate + NAD+ <=> D-Fructuronate + NADH + H+ (R02454, EC 1.1.1.57). Catalysed by fructuronate reductase: LSG25_14315.
(4R,7R)-4-Isopropenyl-7-methyl-2-oxo-oxepanone <=> (3R)-6-Hydroxy-3-isopropenyl-heptanoate. (4R,7R)-4-Isopropenyl-7-methyl-2-oxo-oxepanone + H2O <=> (3R)-6-Hydroxy-3-isopropenyl-heptanoate (R06390, EC 3.1.1.83). Catalysed by epsilon-lactone hydrolase: LSG25_19580.
epsilon-Caprolactone <=> 6-Hydroxyhexanoic acid. epsilon-Caprolactone + H2O <=> 6-Hydroxyhexanoic acid (R03751, EC 3.1.1.17, 3.1.1.83). Catalysed by gluconolactonase: LSG25_07435, LSG25_13075, LSG25_14200, LSG25_18845; epsilon-lactone hydrolase: LSG25_19580.
N-Succinyl-LL-2,6-diaminoheptanedioate <=> LL-2,6-Diaminoheptanedioate. N-Succinyl-LL-2,6-diaminoheptanedioate + H2O <=> Succinate + LL-2,6-Diaminoheptanedioate (R02734, EC 3.5.1.18). Catalysed by succinyl-diaminopimelate desuccinylase: dapE (LSG25_00985).
LL-2,6-Diaminoheptanedioate <=> meso-2,6-Diaminoheptanedioate (R02735, EC 5.1.1.7). Catalysed by diaminopimelate epimerase: dapF (LSG25_17565).
meso-2,6-Diaminoheptanedioate <=> L-Lysine. meso-2,6-Diaminoheptanedioate <=> L-Lysine + CO2 (R00451, EC 4.1.1.20). Catalysed by diaminopimelate decarboxylase: lysA (LSG25_16725).
L-Fuculose 1-phosphate <=> (S)-Lactaldehyde + Glycerone phosphate. L-Fuculose 1-phosphate <=> Glycerone phosphate + (S)-Lactaldehyde (R02262, EC 4.1.2.17). Catalysed by L-fuculose-phosphate aldolase: LSG25_11010.
2-Carboxy-2,5-dihydro-5-oxofuran-2-acetate <=> 3-Carboxy-cis,cis-muconate (R03307, EC 5.5.1.2). Catalysed by 3-carboxy-cis,cis-muconate cycloisomerase: LSG25_09260, LSG25_19810, LSG25_20095.
2-Carboxy-2,5-dihydro-5-oxofuran-2-acetate <=> 2-Oxo-2,3-dihydrofuran-5-acetate. 2-Carboxy-2,5-dihydro-5-oxofuran-2-acetate <=> 2-Oxo-2,3-dihydrofuran-5-acetate + CO2 (R03470, EC 4.1.1.44). Catalysed by 4-carboxymuconolactone decarboxylase: LSG25_05065, LSG25_08425, LSG25_13485, LSG25_17315, LSG25_18405.
Geranoyl-CoA <=> 3-(4-Methylpent-3-en-1-yl)pent-2-enedioyl-CoA. ATP + Geranoyl-CoA + HCO3- <=> ADP + Orthophosphate + 3-(4-Methylpent-3-en-1-yl)pent-2-enedioyl-CoA (R03494, EC 6.4.1.5). Catalysed by geranyl-CoA carboxylase alpha subunit: LSG25_19775; geranyl-CoA carboxylase beta subunit: LSG25_19770.
3-Hydroxy-3-(4-methylpent-3-en-1-yl)glutaryl-CoA <=> 7-Methyl-3-oxo-6-octenoyl-CoA. 3-Hydroxy-3-(4-methylpent-3-en-1-yl)glutaryl-CoA <=> 7-Methyl-3-oxo-6-octenoyl-CoA + Acetate (R08090, EC 4.1.3.4). Catalysed by hydroxymethylglutaryl-CoA lyase: LSG25_00405, LSG25_12510, LSG25_14945, LSG25_19750.
7-Methyl-3-oxo-6-octenoyl-CoA <=> 5-Methylhex-4-enoyl-CoA + Acetyl-CoA. 7-Methyl-3-oxo-6-octenoyl-CoA + CoA <=> 5-Methylhex-4-enoyl-CoA + Acetyl-CoA (R08091, EC 2.3.1.16). Catalysed by acetyl-CoA acyltransferase: LSG25_17335.
(2E)-5-Methylhexa-2,4-dienoyl-CoA <=> 3-Hydroxy-5-methylhex-4-enoyl-CoA. (2E)-5-Methylhexa-2,4-dienoyl-CoA + H2O <=> 3-Hydroxy-5-methylhex-4-enoyl-CoA (R08093, EC 4.2.1.17). Catalysed by enoyl-CoA hydratase: LSG25_18095.
5-Methyl-3-oxo-4-hexenoyl-CoA <=> 3-Methylcrotonyl-CoA. 5-Methyl-3-oxo-4-hexenoyl-CoA + CoA <=> 3-Methylcrotonyl-CoA + Acetyl-CoA (R08095, EC 2.3.1.16). Catalysed by acetyl-CoA acyltransferase: LSG25_17335.
(S)-4-Hydroxymandelate <=> 4-Hydroxyphenylglyoxylate. (S)-4-Hydroxymandelate + Acceptor <=> 4-Hydroxyphenylglyoxylate + Reduced acceptor (R04160, EC 1.1.99.31). Catalysed by (S)-mandelate dehydrogenase: LSG25_18645.
Chloranil <=> Tetrachlorohydroquinone. Tetrachlorohydroquinone + NAD+ <=> Chloranil + NADH + H+ (R11585, EC 1.1.1.404). Catalysed by tetrachlorobenzoquinone reductase: LSG25_14010.
2-Chloromaleylacetate <=> 2-Maleylacetate. 2-Chloromaleylacetate + NADH <=> 2-Maleylacetate + NAD+ + Cl- (R05355, EC 1.3.1.32). Catalysed by maleylacetate reductase: LSG25_17885.
O-Phospho-L-serine <=> 3-Phosphonooxypyruvate. O-Phospho-L-serine + 2-Oxoglutarate <=> 3-Phosphonooxypyruvate + L-Glutamate (R04173, EC 2.6.1.52). Catalysed by phosphoserine aminotransferase: serC (LSG25_04585).
2,3,4,5-Tetrahydrodipicolinate <=> (2S,4S)-4-Hydroxy-2,3,4,5-tetrahydrodipicolinate. 2,3,4,5-Tetrahydrodipicolinate + NAD+ + H2O <=> (2S,4S)-4-Hydroxy-2,3,4,5-tetrahydrodipicolinate + NADH + H+ (R04198, EC 1.17.1.8). Catalysed by 4-hydroxy-tetrahydrodipicolinate reductase: dapB (LSG25_10090).
2,3,4,5-Tetrahydrodipicolinate <=> (2S,4S)-4-Hydroxy-2,3,4,5-tetrahydrodipicolinate. 2,3,4,5-Tetrahydrodipicolinate + NADP+ + H2O <=> (2S,4S)-4-Hydroxy-2,3,4,5-tetrahydrodipicolinate + NADPH + H+ (R04199, EC 1.17.1.8). Catalysed by 4-hydroxy-tetrahydrodipicolinate reductase: dapB.
3-Chloro-cis,cis-muconate <=> Protoanemonin. 3-Chloro-cis,cis-muconate <=> Protoanemonin + Hydrochloric acid + CO2 (R05390, EC 5.5.1.1). Catalysed by muconate cycloisomerase: LSG25_16800.
Protoanemonin <=> cis-Acetylacrylate. Protoanemonin + H2O <=> cis-Acetylacrylate (R05510, EC 3.1.1.45). Catalysed by carboxymethylenebutenolidase: LSG25_02805, LSG25_08745.
2-Pyrone-4,6-dicarboxylate <=> (1E)-4-Oxobut-1-ene-1,2,4-tricarboxylate. 2-Pyrone-4,6-dicarboxylate + H2O <=> (1E)-4-Oxobut-1-ene-1,2,4-tricarboxylate (R04277, EC 3.1.1.57). Catalysed by 2-pyrone-4,6-dicarboxylate lactonase: LSG25_04100, LSG25_05075.
2-Bromomaleylacetate <=> 2-Maleylacetate. 2-Bromomaleylacetate + NADH + H+ <=> 2-Maleylacetate + NAD+ + Bromide (R07781, EC 1.3.1.32). Catalysed by maleylacetate reductase: LSG25_17885.
2,3,4,5-Tetrahydrodipicolinate <=> N-Succinyl-2-L-amino-6-oxoheptanedioate. Succinyl-CoA + 2,3,4,5-Tetrahydrodipicolinate + H2O <=> CoA + N-Succinyl-2-L-amino-6-oxoheptanedioate (R04365, EC 2.3.1.117). Catalysed by 2,3,4,5-tetrahydropyridine-2,6-dicarboxylate N-succinyltransferase: dapD (LSG25_00990).
N-Succinyl-LL-2,6-diaminoheptanedioate <=> N-Succinyl-2-L-amino-6-oxoheptanedioate. N-Succinyl-LL-2,6-diaminoheptanedioate + 2-Oxoglutarate <=> N-Succinyl-2-L-amino-6-oxoheptanedioate + L-Glutamate (R04475, EC 2.6.1.17). Catalysed by acetylornithine/N-succinyldiaminopimelate aminotransferase: LSG25_15605; N-succinyldiaminopimelate aminotransferase: dapC (LSG25_00995).
4-Carboxy-4-hydroxy-2-oxoadipate <=> (1E,3E)-4-Hydroxybuta-1,3-diene-1,2,4-tricarboxylate. 4-Carboxy-4-hydroxy-2-oxoadipate <=> (1E)-4-Oxobut-1-ene-1,2,4-tricarboxylate + H2O (R04478, EC 4.2.1.83). Catalysed by 4-oxalmesaconate hydratase: LSG25_07715.
(1E,3E)-4-Hydroxybuta-1,3-diene-1,2,4-tricarboxylate <=> (1E)-4-Oxobut-1-ene-1,2,4-tricarboxylate. (1E)-4-Oxobut-1-ene-1,2,4-tricarboxylate <=> (1E,3E)-4-Hydroxybuta-1,3-diene-1,2,4-tricarboxylate (R07839, EC 5.3.2.8). Catalysed by 4-oxalomesaconate tautomerase: LSG25_04765.
cis-4-Carboxymethylenebut-2-en-4-olide <=> 2-Maleylacetate. cis-4-Carboxymethylenebut-2-en-4-olide + H2O <=> 2-Maleylacetate (R03893, EC 3.1.1.45). Catalysed by carboxymethylenebutenolidase: LSG25_02805, LSG25_08745.
Chloroacetaldehyde <=> Chloroacetic acid. Chloroacetaldehyde + NAD+ + H2O <=> Chloroacetic acid + NADH + H+ (R05286, EC 1.2.1.3). Catalysed by aldehyde dehydrogenase (NAD+): LSG25_10700.
Chloroacetic acid <=> Glycolate. Chloroacetic acid + H2O <=> Glycolate + Hydrochloric acid (R05287, EC 3.8.1.2). Catalysed by 2-haloacid dehalogenase: LSG25_00750.
4-Methylmuconolactone <=> 3-Methyl-cis,cis-hexadienedioate (R05300, EC 5.5.1.1). Catalysed by muconate cycloisomerase: LSG25_16800.
trans-3-Chloro-2-propene-1-ol <=> trans-3-Chloroallyl aldehyde. trans-3-Chloro-2-propene-1-ol + NAD+ <=> trans-3-Chloroallyl aldehyde + NADH + H+ (R05233, EC 1.1.1.1). Catalysed by S-(hydroxymethyl)glutathione dehydrogenase / alcohol dehydrogenase: LSG25_14605.
trans-3-Chloroallyl aldehyde <=> trans-3-Chloroacrylic acid. trans-3-Chloroallyl aldehyde + H2O <=> trans-3-Chloroacrylic acid + 2 H+ (R05237, EC 1.2.1.3). Catalysed by aldehyde dehydrogenase (NAD+): LSG25_10700.
cis-3-Chloro-2-propene-1-ol <=> cis-3-Chloroallyl aldehyde. cis-3-Chloro-2-propene-1-ol + NAD+ <=> cis-3-Chloroallyl aldehyde + NADH + H+ (R05234, EC 1.1.1.1). Catalysed by S-(hydroxymethyl)glutathione dehydrogenase / alcohol dehydrogenase: LSG25_14605.
cis-3-Chloroallyl aldehyde <=> cis-3-Chloroacrylic acid. cis-3-Chloroallyl aldehyde + H2O <=> cis-3-Chloroacrylic acid + 2 H+ (R05238, EC 1.2.1.3). Catalysed by aldehyde dehydrogenase (NAD+): LSG25_10700.
2,4-Dichlorophenoxyacetate <=> 2,4-Dichlorophenol. 2,4-Dichlorophenoxyacetate + 2-Oxoglutarate + Oxygen <=> 2,4-Dichlorophenol + Glyoxylate + Succinate + CO2 (R05419, EC 1.14.11.-). Catalysed by 2,4-dichlorophenoxyacetate dioxygenase: LSG25_11620.
Fluorene <=> Fluoren-9-ol. Fluorene + Oxygen + NADH + H+ <=> Fluoren-9-ol + NAD+ + H2O (R05422, EC 1.14.12.12, 1.14.12.-). Catalysed by naphthalene 1,2-dioxygenase ferredoxin component: LSG25_10220, LSG25_18555.
Fluorene <=> (+)-(3S,4R)-cis-3,4-Dihydroxy-3,4-dihydrofluorene. Fluorene + Oxygen + NADH + H+ <=> (+)-(3S,4R)-cis-3,4-Dihydroxy-3,4-dihydrofluorene + NAD+ (R05423, EC 1.14.12.12). Catalysed by naphthalene 1,2-dioxygenase ferredoxin component: LSG25_10220, LSG25_18555.
Ethylbenzene <=> Styrene. Ethylbenzene <=> Styrene + 2 H+ (R05424, EC 1.14.12.12). Catalysed by naphthalene 1,2-dioxygenase ferredoxin component: LSG25_10220, LSG25_18555.
Ethylbenzene <=> (S)-1-Phenylethanol. Ethylbenzene + Oxygen + NADH + H+ <=> (S)-1-Phenylethanol + NAD+ + H2O (R05425, EC 1.14.12.12). Catalysed by naphthalene 1,2-dioxygenase ferredoxin component: LSG25_10220, LSG25_18555.
Acetophenone <=> 2-Hydroxyacetophenone. 2 Acetophenone + Oxygen <=> 2 2-Hydroxyacetophenone (R05427, EC 1.14.12.12). Catalysed by naphthalene 1,2-dioxygenase ferredoxin component: LSG25_10220, LSG25_18555.
Benzoylacetyl-CoA <=> Benzoyl-CoA. Benzoylacetyl-CoA + CoA <=> Benzoyl-CoA + Acetyl-CoA (R05506, EC 2.3.1.16). Catalysed by acetyl-CoA acyltransferase: LSG25_17335.
(S)-1-Phenylethanol <=> Acetophenone. (S)-1-Phenylethanol + Oxygen + NADH + H+ <=> Acetophenone + NAD+ + 2 H2O (R05426, EC 1.14.12.12). Catalysed by naphthalene 1,2-dioxygenase ferredoxin component: LSG25_10220, LSG25_18555.
3-(3-Hydroxyphenyl)propanoic acid <=> 3-(2,3-Dihydroxyphenyl)propanoate. 3-(3-Hydroxyphenyl)propanoic acid + Oxygen + NADH + H+ <=> 3-(2,3-Dihydroxyphenyl)propanoate + H2O + NAD+ (R06786, EC 1.14.13.127). Catalysed by 3-(3-hydroxy-phenyl)propionate hydroxylase: LSG25_15595, LSG25_19360.
Phenylpropanoate <=> cis-3-(Carboxy-ethyl)-3,5-cyclo-hexadiene-1,2-diol. Phenylpropanoate + Oxygen + NADH + H+ <=> cis-3-(Carboxy-ethyl)-3,5-cyclo-hexadiene-1,2-diol + NAD+ (R06782, EC 1.14.12.19). Catalysed by 3-phenylpropionate/trans-cinnamate dioxygenase ferredoxin reductase component: LSG25_10215.
4-Chlorophenoxyacetate <=> 4-Chlorophenol. 4-Chlorophenoxyacetate + 2-Oxoglutarate + Oxygen <=> 4-Chlorophenol + Glyoxylate + Succinate + CO2 (R05493, EC 1.14.11.-). Catalysed by 2,4-dichlorophenoxyacetate dioxygenase: LSG25_11620.
Lactoyl-CoA <=> (S)-Lactate. Lactoyl-CoA + Acetate <=> (S)-Lactate + Acetyl-CoA (R05508, EC 2.8.3.1). Catalysed by propionate CoA-transferase: LSG25_06700.
cis-2-Chloro-4-carboxymethylenebut-2-en-1,4-olide <=> 2-Chloromaleylacetate. cis-2-Chloro-4-carboxymethylenebut-2-en-1,4-olide + H2O <=> 2-Chloromaleylacetate (R05511, EC 3.1.1.45). Catalysed by carboxymethylenebutenolidase: LSG25_02805, LSG25_08745.
trans-4-Carboxymethylenebut-2-en-4-olide <=> 2-Maleylacetate. trans-4-Carboxymethylenebut-2-en-4-olide + H2O <=> 2-Maleylacetate (R06838, EC 3.1.1.45). Catalysed by carboxymethylenebutenolidase: LSG25_02805, LSG25_08745.
D-Mannonate <=> 2-Dehydro-3-deoxy-D-gluconate. D-Mannonate <=> 2-Dehydro-3-deoxy-D-gluconate + H2O (R05606, EC 4.2.1.8). Catalysed by mannonate dehydratase: LSG25_09015, uxuA (LSG25_14310).
(4S,7R)-4-Isopropenyl-7-methyl-2-oxo-oxepanone <=> (3S)-6-Hydroxy-3-isopropenyl-heptanoate. (4S,7R)-4-Isopropenyl-7-methyl-2-oxo-oxepanone + H2O <=> (3S)-6-Hydroxy-3-isopropenyl-heptanoate (R06392, EC 3.1.1.83). Catalysed by epsilon-lactone hydrolase: LSG25_19580.
2,5-Dichloro-carboxymethylenebut-2-en-4-olide <=> 2,5-Dichloro-4-oxohex-2-enedioate. 2,5-Dichloro-carboxymethylenebut-2-en-4-olide + H2O <=> 2,5-Dichloro-4-oxohex-2-enedioate (R06835, EC 3.1.1.45). Catalysed by carboxymethylenebutenolidase: LSG25_02805, LSG25_08745.
2,5-Dichloro-4-oxohex-2-enedioate <=> 2-Chloro-3-oxoadipate. 2,5-Dichloro-4-oxohex-2-enedioate + 2 NADH + 2 H+ <=> 2-Chloro-3-oxoadipate + Hydrochloric acid + 2 NAD+ (R06848, EC 1.3.1.32). Catalysed by maleylacetate reductase: LSG25_17885.
1-Methylnaphthalene <=> cis-1,2-Dihydroxy-1,2-dihydro-8-methylnaphthalene. 1-Methylnaphthalene + Oxygen + NADH + H+ <=> cis-1,2-Dihydroxy-1,2-dihydro-8-methylnaphthalene + NAD+ (R06909, EC 1.14.12.12). Catalysed by naphthalene 1,2-dioxygenase ferredoxin component: LSG25_10220, LSG25_18555.
1-Hydroxymethylnaphthalene <=> 1-Naphthaldehyde. 1-Hydroxymethylnaphthalene + NAD+ <=> 1-Naphthaldehyde + NADH + H+ (R06917, EC 1.1.1.1). Catalysed by S-(hydroxymethyl)glutathione dehydrogenase / alcohol dehydrogenase: LSG25_14605.
(2-Naphthyl)methanol <=> 2-Naphthaldehyde. (2-Naphthyl)methanol + NAD+ <=> 2-Naphthaldehyde + NADH + H+ (R06927, EC 1.1.1.1). Catalysed by S-(hydroxymethyl)glutathione dehydrogenase / alcohol dehydrogenase: LSG25_14605.
(2-Naphthyl)methanol <=> cis-1,2-Dihydroxy-1,2-dihydro-7-hydroxymethylnaphthalene. (2-Naphthyl)methanol + Oxygen + NADH + H+ <=> cis-1,2-Dihydroxy-1,2-dihydro-7-hydroxymethylnaphthalene + NAD+ (R06930, EC 1.14.12.12). Catalysed by naphthalene 1,2-dioxygenase ferredoxin component: LSG25_10220, LSG25_18555.
2-Methylnaphthalene <=> cis-1,2-Dihydroxy-1,2-dihydro-7-methylnaphthalene. 2-Methylnaphthalene + Oxygen + NADH + H+ <=> cis-1,2-Dihydroxy-1,2-dihydro-7-methylnaphthalene + NAD+ (R06937, EC 1.14.12.12). Catalysed by naphthalene 1,2-dioxygenase ferredoxin component: LSG25_10220, LSG25_18555.
(S)-Mandelate <=> alpha-Oxo-benzeneacetic acid. (S)-Mandelate + FMN <=> alpha-Oxo-benzeneacetic acid + Reduced FMN (R07664, EC 1.1.99.31). Catalysed by (S)-mandelate dehydrogenase: LSG25_18645.
Anthracene <=> Anthracene-cis-1,2-dihydrodiol. Anthracene + Oxygen + NADH + H+ <=> Anthracene-cis-1,2-dihydrodiol + NAD+ (R07704, EC 1.14.12.12). Catalysed by naphthalene 1,2-dioxygenase ferredoxin component: LSG25_10220, LSG25_18555.
Nitrobenzene <=> Catechol. Nitrobenzene + Oxygen + NADH + H+ <=> Catechol + Nitrite + NAD+ (R07706, EC 1.14.12.23). Catalysed by naphthalene 1,2-dioxygenase ferredoxin component: LSG25_10220, LSG25_18555.
2-Fluorobenzoate <=> 2-Fluorocyclohexadiene-cis,cis-1,2-diol-1-carboxylate. 2-Fluorobenzoate + NADH + H+ + Oxygen <=> 2-Fluorocyclohexadiene-cis,cis-1,2-diol-1-carboxylate + NAD+ (R08100, EC 1.14.12.10). Catalysed by benzoate/toluate 1,2-dioxygenase reductase component: LSG25_11405.
2-Fluorobenzoate <=> 6-Fluorocyclohexadiene-cis,cis-1,2-diol-1-carboxylate. 2-Fluorobenzoate + NADH + H+ + Oxygen <=> 6-Fluorocyclohexadiene-cis,cis-1,2-diol-1-carboxylate + NAD+ (R08101, EC 1.14.12.10). Catalysed by benzoate/toluate 1,2-dioxygenase reductase component: LSG25_11405.
5-Fluoromuconolactone <=> 2-Maleylacetate. 5-Fluoromuconolactone + H2O <=> 2-Maleylacetate + Hydrofluoric acid (R08120, EC 3.1.1.45). Catalysed by carboxymethylenebutenolidase: LSG25_02805, LSG25_08745.
3-Fluoro-cis,cis-muconate <=> 4-Fluoromuconolactone (R08116, EC 5.5.1.1). Catalysed by muconate cycloisomerase: LSG25_16800.
4-Fluoromuconolactone <=> 2-Maleylacetate. 4-Fluoromuconolactone + H2O <=> 2-Maleylacetate + Hydrofluoric acid (R08121, EC 3.1.1.45). Catalysed by carboxymethylenebutenolidase: LSG25_02805, LSG25_08745.
3-Fluorobenzoate <=> 3-Fluorocyclohexadiene-cis,cis-1,2-diol-1-carboxylate. 3-Fluorobenzoate + NADH + Oxygen + H+ <=> 3-Fluorocyclohexadiene-cis,cis-1,2-diol-1-carboxylate + NAD+ (R08108, EC 1.14.12.10). Catalysed by benzoate/toluate 1,2-dioxygenase reductase component: LSG25_11405.
3-Fluorobenzoate <=> 5-Fluorocyclohexadiene-cis,cis-1,2-diol-1-carboxylate. 3-Fluorobenzoate + NADH + H+ + Oxygen <=> 5-Fluorocyclohexadiene-cis,cis-1,2-diol-1-carboxylate + NAD+ (R08109, EC 1.14.12.10). Catalysed by benzoate/toluate 1,2-dioxygenase reductase component: LSG25_11405.
4-Fluorobenzoate <=> 4-Fluorocyclohexadiene-cis,cis-1,2-diol-1-carboxylate. 4-Fluorobenzoate + NADH + H+ + Oxygen <=> 4-Fluorocyclohexadiene-cis,cis-1,2-diol-1-carboxylate + NAD+ (R08110, EC 1.14.12.10). Catalysed by benzoate/toluate 1,2-dioxygenase reductase component: LSG25_11405.
2-Dehydro-3-deoxy-L-fuconate <=> 2,4-Diketo-3-deoxy-L-fuconate. 2-Dehydro-3-deoxy-L-fuconate + NAD+ <=> 2,4-Diketo-3-deoxy-L-fuconate + NADH + H+ (R10690, EC 1.1.1.434). Catalysed by 2-dehydro-3-deoxy-L-fuconate 4-dehydrogenase: LSG25_09475.
2,3,5-Trichlorodienelactone <=> 2,3,5-Trichloromaleylacetate. 2,3,5-Trichlorodienelactone + H2O <=> 2,3,5-Trichloromaleylacetate (R09136, EC 3.1.1.45). Catalysed by carboxymethylenebutenolidase: LSG25_02805, LSG25_08745.
2,3,5-Trichloromaleylacetate <=> 2,4-Dichloro-3-oxoadipate. 2,3,5-Trichloromaleylacetate + 2 NADH + 2 H+ <=> 2,4-Dichloro-3-oxoadipate + 2 NAD+ + Hydrochloric acid (R09137, EC 1.3.1.32). Catalysed by maleylacetate reductase: LSG25_17885.
2,3,5-Trichloromaleylacetate <=> 2,4-Dichloro-3-oxoadipate. 2,3,5-Trichloromaleylacetate + 2 NADPH + 2 H+ <=> 2,4-Dichloro-3-oxoadipate + 2 NADP+ + Hydrochloric acid (R09138, EC 1.3.1.32). Catalysed by maleylacetate reductase: LSG25_17885.
Benzo[a]pyrene <=> Benzo[a]pyrene-cis-9,10-dihydrodiol. Benzo[a]pyrene + Oxygen + NADH + H+ <=> Benzo[a]pyrene-cis-9,10-dihydrodiol + NAD+ (R09159, EC 1.14.12.12). Catalysed by naphthalene 1,2-dioxygenase ferredoxin component: LSG25_10220, LSG25_18555.
3-Chloro-2-methyldienelactone <=> 3-Chloro-2-methylmaleylacetate. 3-Chloro-2-methyldienelactone + H2O <=> 3-Chloro-2-methylmaleylacetate (R09220, EC 3.1.1.45). Catalysed by carboxymethylenebutenolidase: LSG25_02805, LSG25_08745.
2-Chloro-5-methyl-cis-dienelactone <=> 2-Chloro-5-methylmaleylacetate. 2-Chloro-5-methyl-cis-dienelactone + H2O <=> 2-Chloro-5-methylmaleylacetate (R09222, EC 3.1.1.45). Catalysed by carboxymethylenebutenolidase: LSG25_02805, LSG25_08745.
2-Chloro-5-methylmaleylacetate <=> 5-Methylmaleylacetate. 2-Chloro-5-methylmaleylacetate + NADH + H+ <=> 5-Methylmaleylacetate + NAD+ + Hydrochloric acid (R09223, EC 1.3.1.32). Catalysed by maleylacetate reductase: LSG25_17885.
5-Methylmaleylacetate <=> 2-Methyl-3-oxoadipate. 5-Methylmaleylacetate + NADH + H+ <=> 2-Methyl-3-oxoadipate + NAD+ (R09224, EC 1.3.1.32). Catalysed by maleylacetate reductase: LSG25_17885.
2,4-Dinitrotoluene <=> 4-Methyl-5-nitrocatechol. 2,4-Dinitrotoluene + NADH + Oxygen + H+ <=> 4-Methyl-5-nitrocatechol + NAD+ + Nitrite (R09233, EC 1.14.12.24). Catalysed by naphthalene 1,2-dioxygenase ferredoxin component: LSG25_10220, LSG25_18555.
3,24-Dioxocholest-4-en-26-oyl-CoA <=> 3-Oxochol-4-en-24-oyl-CoA. 3,24-Dioxocholest-4-en-26-oyl-CoA + CoA <=> 3-Oxochol-4-en-24-oyl-CoA + Propanoyl-CoA (R13467, EC 2.3.1.16). Catalysed by acetyl-CoA acyltransferase: LSG25_17335.
3,22-Dioxochol-4-en-24-oyl-CoA <=> 3-Oxopregnene-20-carboxyl-CoA. 3,22-Dioxochol-4-en-24-oyl-CoA + CoA <=> 3-Oxopregnene-20-carboxyl-CoA + Acetyl-CoA (R13471, EC 2.3.1.16). Catalysed by acetyl-CoA acyltransferase: LSG25_17335.
3-[(3aS,4S,5R,7aS)-5-Hydroxy-7a-methyl-1-oxooctahydro-1H-inden-4-yl]-3-oxopropanoyl-CoA <=> (3aS,4S,5R,7aS)-5-Hydroxy-7a-methyl-1-oxooctahydro-1H-indene-4-carboxyl-CoA + Acetyl-CoA. 3-[(3aS,4S,5R,7aS)-5-Hydroxy-7a-methyl-1-oxooctahydro-1H-inden-4-yl]-3-oxopropanoyl-CoA + CoA <=> (3aS,4S,5R,7aS)-5-Hydroxy-7a-methyl-1-oxooctahydro-1H-indene-4-carboxyl-CoA + Acetyl-CoA (R13479, EC 2.3.1.16). Catalysed by acetyl-CoA acyltransferase: LSG25_17335.
9-Carboxy-6-methyl-3,7-dioxononanoyl-CoA <=> 7-Carboxy-4-methyl-5-oxoheptanoyl-CoA. 9-Carboxy-6-methyl-3,7-dioxononanoyl-CoA + CoA <=> 7-Carboxy-4-methyl-5-oxoheptanoyl-CoA + Acetyl-CoA (R13483, EC 2.3.1.16). Catalysed by acetyl-CoA acyltransferase: LSG25_17335.

[Other genes on the map]
fdx (LSG25_01155): ISC system 2Fe-2S type ferredoxin [K04755]

[Modules complete in this genome]
Ectoine biosynthesis, aspartate => ectoine (M00033)
Pentose phosphate pathway (Pentose phosphate cycle) (M00004)
Pentose phosphate pathway, oxidative phase, glucose-6P => ribulose-5P (M00006)
Pentose phosphate pathway, non-oxidative phase, fructose-6P => ribose-5P (M00007)
Entner-Doudoroff pathway, glucose-6P => glyceraldehyde-3P + pyruvate (M00008)
Homoprotocatechuate degradation, homoprotocatechuate => 2-oxohept-3-enedioate (M00533)
Assimilatory nitrate reduction, nitrate => ammonia (M00531)
Sulfur oxidation, SOX system, thiosulfate => sulfate (M00595)
CAM (Crassulacean acid metabolism), dark (M00168)
Methylcitrate cycle (M00982)

[Related pathways]
Glycolysis / Gluconeogenesis; Citrate cycle (TCA cycle); Pentose phosphate pathway; Fructose and mannose metabolism; Ascorbate and aldarate metabolism; Purine metabolism; Glycine, serine and threonine metabolism; Lysine biosynthesis; Lysine degradation; Tyrosine metabolism; Phenylalanine metabolism; Chlorocyclohexane and chlorobenzene degradation; Benzoate degradation; Fluorobenzoate degradation; Phosphonate and phosphinate metabolism; Inositol phosphate metabolism; Pyruvate metabolism; Xylene degradation; Toluene degradation; Polycyclic aromatic hydrocarbon degradation; Chloroalkane and chloroalkene degradation; Naphthalene degradation; Aminobenzoate degradation; Glyoxylate and dicarboxylate metabolism; Ethylbenzene degradation; Styrene degradation; Methane metabolism; Carbon fixation by Calvin cycle; Other carbon fixation pathways; Vitamin B6 metabolism; Nicotinate and nicotinamide metabolism; Limonene degradation; Pinene, camphor and geraniol degradation; Nitrogen metabolism; Sulfur metabolism; Caprolactam degradation
